Path2Models BMID000000140512: Reactions with no subsystem (part 2 of 3)
Organism: Natrialba magadii (strain ATCC 43099 / DSM 3394 / NCIMB 2190 / MS3)
441 reactions and 430 genes.

142. MNXR62927_i, EC 2.5.1.32
   2 trans,trans,cis-Geranylgeranyl diphosphate <=> 2 diphosphate(3-) + 15-cis-phytoene  (intracellular)
   Genes: MetaCyc_GJAP_2347_MONOMER or MetaCyc_GJAP_3960_MONOMER or MetaCyc_GJAP_1021_MONOMER

143. geranylgeranyl-diphosphate:geranylgeranyl-diphosphate geranylgeranyltransferase, EC 2.5.1.-, 2.5.1.99
   2 Geranylgeranyl diphosphate <=> 2 diphosphate(3-) + all-trans-phytoene  (intracellular)
   Genes: MetaCyc_GJAP_2347_MONOMER
   KEGG R07916

144. MNXR21418_i, EC 2.7.7.80
   a carboxy-adenylated small subunit of molybdopterin synthase + diphosphate(3-) <=> a small subunit of molybdopterin synthase + ATP  (intracellular)

145. MNXR63502_i, EC 2.7.7.75
   H(+) + ATP + molybdopterin(3-) <=> diphosphate(3-) + adenylyl-molybdopterin  (intracellular)

146. adenylyl-molybdopterin:molybdate molybdate transferase (AMP-forming), EC 2.10.1.1
   H(+) + molybdic acid + adenylyl-molybdopterin <=> 3 H(+) + AMP + H2O + MoO2-molybdopterin cofactor  (intracellular)
   Genes: MetaCyc_GJAP_1231_MONOMER
   KEGG R09735

147. MNXR20176_i, EC 6.3.4.15
   a biotinylated [BCCP monomer] + diphosphate(3-) + AMP <=> a [biotin-carboxyl-carrier protein monomer] + ATP + biotin  (intracellular)
   Genes: MetaCyc_GJAP_983_MONOMER or MetaCyc_GJAP_1098_MONOMER

148. MNXR55232_i
   2-Amino-4-hydroxy-6-hydroxymethyl-7,8-dihydropteridine diphosphate + 4-(β-D-ribofuranosyl)aminobenzene-5'-phosphate <=> 2 H(+) + diphosphate(3-) + 7,8-H2pterin-6-yl-methyl-4-(β-D-ribofuranosyl)aminobenzene 5'-phosphate  (intracellular)
   Genes: MetaCyc_GJAP_2595_MONOMER

149. MNXR20707_i
   diphosphate(3-) + AMP + 3-phenylpropionyl-CoA <=> CoA + 3-phenylpropionate + ATP  (intracellular)

150. MNXR55114_i, EC 2.4.2.-
   H(+) + 5-phosphoribosyl diphosphate + 4-aminobenzoate <=> diphosphate(3-) + CO(2) + 4-(β-D-ribofuranosyl)aminobenzene-5'-phosphate  (intracellular)
   Genes: MetaCyc_GJAP_639_MONOMER

151. MNXR61480_i, EC 1.2.7.3
   CO(2) + 2 reduced ferredoxin + succinyl-CoA <=> CoA + 2 oxidized ferredoxin + 2-oxoglutarate  (intracellular)
   Genes: MetaCyc_GJAP_2421_MONOMER

152. MNXR19607_i, EC 1.2.4.2
   2 H(+) + a [2-oxoglutarate dehydrogenase E2 protein] N6-lipoyl-L-lysine + 2-oxoglutarate <=> a [2-oxoglutarate dehydrogenase E2 protein] N6-S-succinyldihydrolipoyl-L-lysine + CO(2)  (intracellular)
   Genes: MetaCyc_GJAP_3623_MONOMER

153. MNXR63852_i, EC 2.3.1.61
   H(+) + a [2-oxoglutarate dehydrogenase E2 protein] N6-dihydrolipoyl-L-lysine + succinyl-CoA <=> CoA + a [2-oxoglutarate dehydrogenase E2 protein] N6-S-succinyldihydrolipoyl-L-lysine  (intracellular)

154. MNXR64061_i, EC 6.4.1.3
   H(+) + 2-carboxyl-cerotoyl-CoA <=> hexacosanoyl-CoA + CO(2)  (intracellular)
   Genes: MetaCyc_GJAP_2151_MONOMER

155. MNXR20554_i, EC 1.2.4.4
   (S)-3-methyl-2-oxovalerate + an [apo BCAA dehydrogenase E2 protein] N6-lipoyl-L-lysine <=> [lipoamide acyltransferase] N6-S-[2-methylbutanoyl]dihydrolipoyl-L-lysine + CO(2)  (intracellular)

156. MNXR37192_i, EC 2.3.1.168
   2-methylbutanoyl-CoA + an [apo BCAA dehydrogenase E2 protein] N6-dihydrolipoyl-L-lysine <=> [lipoamide acyltransferase] N6-S-[2-methylbutanoyl]dihydrolipoyl-L-lysine + CoA  (intracellular)

157. (S)-3-methyl-2-oxopentanoate:NAD+ 2-oxidoreductase (CoA-methylbutanoylating), EC 1.2.1.-, 1.2.1.25
   CoA + (S)-3-methyl-2-oxovalerate + NAD(+) <=> NADH(2-) + CO(2) + 2-methylbutanoyl-CoA  (intracellular)
   Genes: MetaCyc_GJAP_1691_MONOMER
   KEGG R03171

158. MNXR36760_i, EC 1.3.8.5
   an oxidized electron-transfer flavoprotein + 2-methylbutanoyl-CoA <=> a reduced electron-transfer flavoprotein + 2-methylbut-2-enoyl-CoA  (intracellular)

159. MNXR64201_i, EC 4.2.1.17
   H2O + 2-methylbut-2-enoyl-CoA <=> 2-methyl-3-hydroxybutyryl-CoA  (intracellular)
   Genes: MetaCyc_GJAP_826_MONOMER or MetaCyc_GJAP_829_MONOMER or MetaCyc_GJAP_1048_MONOMER or MetaCyc_GJAP_2890_MONOMER or MetaCyc_GJAP_2943_MONOMER or MetaCyc_GJAP_3145_MONOMER or MetaCyc_GJAP_3523_MONOMER

160. MNXR61443_i, EC 1.1.1.178
   H(+) + NADH(2-) + 2-methylacetoacetyl-CoA(4-) <=> 2-methyl-3-hydroxybutyryl-CoA + NAD(+)  (intracellular)

161. MNXR22345_i, EC 1.1.1.35
   H(+) + NADH(2-) + 3-[(3aS,4S,5R,7aS)-5-hydroxy-7a-methyl-1-oxo-octahydro-1H-inden-4-yl]-3-oxopropanoyl-CoA <=> NAD(+) + 3-[(3aS,4S,5R,7aS)-5-hydroxy-7a-methyl-1-oxo-octahydro-1H-inden-4-yl]-3-hydroxypropanoyl-CoA  (intracellular)
   Genes: MetaCyc_GJAP_3976_MONOMER or MetaCyc_GJAP_1051_MONOMER or MetaCyc_GJAP_3154_MONOMER or MetaCyc_GJAP_3463_MONOMER

162. MNXR21331_i, EC 1.1.1.35
   H(+) + NADH(2-) + 4-hydroxybenzoyl-acetyl-CoA <=> 3-(4-hydroxyphenyl)-3-hydroxy-propionyl-CoA + NAD(+)  (intracellular)
   Genes: MetaCyc_GJAP_3976_MONOMER or MetaCyc_GJAP_1051_MONOMER or MetaCyc_GJAP_3154_MONOMER or MetaCyc_GJAP_3463_MONOMER

163. MNXR21330_i, EC 4.2.1.17
   H2O + 4-coumaroyl-CoA <=> 3-(4-hydroxyphenyl)-3-hydroxy-propionyl-CoA  (intracellular)
   Genes: MetaCyc_GJAP_826_MONOMER or MetaCyc_GJAP_829_MONOMER or MetaCyc_GJAP_1048_MONOMER or MetaCyc_GJAP_2890_MONOMER or MetaCyc_GJAP_2943_MONOMER or MetaCyc_GJAP_3145_MONOMER or MetaCyc_GJAP_3523_MONOMER

164. [eIF5A-precursor]-deoxyhypusine:NAD+ oxidoreductase, EC 2.5.1.46
   H(+) + NADH(2-) + an [eIF5A-precursor]-N-(4-aminobutylidene)-lysine <=> an [eIF5A-precursor]-deoxyhypusine + NAD(+)  (intracellular)
   Genes: MetaCyc_GJAP_3792_MONOMER
   KEGG R07478

165. MNXR19533_i, EC 2.5.1.46
   H(+) + an [eIF5A-precursor]-deoxyhypusine + propane-1,3-diamine <=> spermidine(3+) + an [eIF5A-precursor]-lysine  (intracellular)
   Genes: MetaCyc_GJAP_3792_MONOMER

166. MNXR62977_i
   an [eIF5A-precursor]-lysine + a [protein]-N-(4-aminobutylidene)-lysine <=> a [protein]-L-lysine + an [eIF5A-precursor]-N-(4-aminobutylidene)-lysine  (intracellular)
   Genes: MetaCyc_GJAP_3792_MONOMER

167. MNXR62976_i
   H(+) + propane-1,3-diamine + a [protein]-N-(4-aminobutylidene)-lysine <=> N-[(E)-4-ammoniobutylidene]propane-1,3-diaminium + a [protein]-L-lysine  (intracellular)
   Genes: MetaCyc_GJAP_3792_MONOMER

168. spermidine:NAD+ oxidoreductase, EC 2.5.1.46
   H(+) + NADH(2-) + N-[(E)-4-ammoniobutylidene]propane-1,3-diaminium <=> spermidine(3+) + NAD(+)  (intracellular)
   Genes: MetaCyc_GJAP_3792_MONOMER
   KEGG R07477

169. MNXR62629_i, EC 1.1.1.35
   H(+) + NADH(2-) + 3-oxohexanoyl-CoA <=> (S)-3-hydroxyhexanoyl-CoA + NAD(+)  (intracellular)
   Genes: MetaCyc_GJAP_3976_MONOMER or MetaCyc_GJAP_1051_MONOMER or MetaCyc_GJAP_3154_MONOMER or MetaCyc_GJAP_3463_MONOMER

170. MNXR62610_i, EC 1.1.1.35
   H(+) + NADH(2-) + 3-oxodecanoyl-CoA <=> (S)-3-hydroxydecanoyl-CoA + NAD(+)  (intracellular)
   Genes: MetaCyc_GJAP_3976_MONOMER or MetaCyc_GJAP_1051_MONOMER or MetaCyc_GJAP_3154_MONOMER or MetaCyc_GJAP_3463_MONOMER

171. MNXR62092_i
   H(+) + NADH(2-) + 3-oxo-3-phenylpropionyl-CoA <=> 3-hydroxy-3-phenylpropionyl-CoA + NAD(+)  (intracellular)

172. MNXR22491_i
   H2O + (E)-cinnamoyl-CoA(4-) <=> 3-hydroxy-3-phenylpropionyl-CoA  (intracellular)

173. MNXR23378_i, EC 1.8.1.4
   H(+) + NADH(2-) + a [glycine-cleavage complex H protein] N6-lipoyl-L-lysine <=> a [glycine-cleavage complex H protein] N6-dihydrolipoyl-L-lysine + NAD(+)  (intracellular)
   Genes: MetaCyc_GJAP_1691_MONOMER

174. MNXR20390_i, EC 2.1.2.10
   a [glycine-cleavage complex H protein] N6-aminomethyldihydrolipoyl-L-lysine + (6S)-5,6,7,8-tetrahydrofolate <=> a [glycine-cleavage complex H protein] N6-dihydrolipoyl-L-lysine + NH4(+) + (6R)-5,10-methylenetetrahydrofolate  (intracellular)

175. R09093
   (6R)-5,10-methylenetetrahydrofolate + H2O <=> formaldehyde + (6S)-5,6,7,8-tetrahydrofolate  (intracellular)
   KEGG R09093

176. methanol:hydrogen-peroxide oxidoreductase, EC 1.11.1.21, 1.11.1.6, 1.11.1.7
   2 H2O + formaldehyde <=> methanol + hydrogen peroxide  (intracellular)
   Genes: NMAG_RS16400 [Nmag_3391] or katG [Nmag_3120]
   KEGG R00602

177. MNXR21002_i, EC 3.1.1.1
   H(+) + methanol + indole-3-acetate <=> methyl indole-3-acetate + H2O  (intracellular)
   Genes: MetaCyc_GJAP_1799_MONOMER

178. MNXR62209_i, EC 3.1.1.1
   H2O + methyl (-)-jasmonate <=> H(+) + methanol + jasmonate  (intracellular)
   Genes: MetaCyc_GJAP_1799_MONOMER

179. MNXR24752_i, EC 3.1.1.1
   H(+) + methanol + salicylate <=> methyl salicylate + H2O  (intracellular)
   Genes: MetaCyc_GJAP_1799_MONOMER

180. MNXR24226_i
   H(+) + NH4(+) <=> NH4(+)  (intracellular)

181. MNXR63351_i
   2 H(+) + H2O + dioxygen + 4-Imidazolone-5-propanoate <=> NH4(+) + formate + 4-oxoglutaramate  (intracellular)

182. glycinamide ribonucleotide transformylase, EC 2.1.2.-
   H(+) + N(2)-formyl-N(1)-(5-phospho-D-ribosyl)glycinamide(2-) + ADP + phosphate <=> ATP + formate + N(1)-(5-phospho-D-ribosyl)glycinamide(1-)  (intracellular)
   Genes: MetaCyc_GJAP_2778_MONOMER
   KEGG R06974

183. MNXR22864_i
   H2O + formyl-isoglutamine <=> formate + L-isoglutamine  (intracellular)

184. R09094
   H(+) + formate <=> CO(2) + H2  (intracellular)
   Genes: MetaCyc_GJAP_3304_MONOMER
   KEGG R09094

185. MNXR22552_i, EC 1.1.1.-
   NADH(2-) + CO(2) + D-ribulose 5-phosphate(2-) <=> 6-phosphonatooxy-D-gluconate + NAD(+)  (intracellular)

186. MNXR61473_i, EC 1.8.1.4
   H(+) + NADH(2-) + a [lipoyl-carrier protein] N6-lipoyl-L-lysine <=> a [lipoyl-carrier protein] N6-dihydrolipoyl-L-lysine + NAD(+)  (intracellular)
   Genes: MetaCyc_GJAP_1691_MONOMER

187. MNXR22917_i, EC 1.8.1.4
   H(+) + NADH(2-) + a [2-oxoglutarate dehydrogenase E2 protein] N6-lipoyl-L-lysine <=> a [2-oxoglutarate dehydrogenase E2 protein] N6-dihydrolipoyl-L-lysine + NAD(+)  (intracellular)

188. MNXR22918_i, EC 1.8.1.4
   H(+) + NADH(2-) + an [apo BCAA dehydrogenase E2 protein] N6-lipoyl-L-lysine <=> an [apo BCAA dehydrogenase E2 protein] N6-dihydrolipoyl-L-lysine + NAD(+)  (intracellular)

189. Dihydrolipoamide:NAD+ oxidoreductase, EC 1.8.1.4
   H(+) + NADH(2-) + lipoamide <=> (R)-dihydrolipoamide + NAD(+)  (intracellular)
   Genes: MetaCyc_GJAP_1691_MONOMER
   KEGG R01698

190. MNXR19554_i, EC 2.7.1.160
   H2O + nicotinamide + ADP ribose 1'',2''-cyclic phosphate + an uncharged tRNA <=> NAD(+) + a 2'-phospho-[ligated tRNA]  (intracellular)

191. MNXR21892_i, EC 6.5.1.-
   diphosphate(3-) + AMP + a 2'-phospho-[ligated tRNA] <=> a 5' half-tRNA molecule with a 2',3' cyclic phosphate on its 3' end + ATP + a 3' half-tRNA molecule with a hydroxyl on its 5' end  (intracellular)

192. MNXR19678_i, EC 3.1.27.9
   a polycistronic tRNA precursor <=> a 5' half-tRNA molecule with a 2',3' cyclic phosphate on its 3' end + a tRNA intron + a 3' half-tRNA molecule with a hydroxyl on its 5' end  (intracellular)
   Genes: MetaCyc_GJAP_1713_MONOMER

193. MNXR24190_i, EC 6.5.1.-
   a 3' half-tRNA molecule with a hydroxyl on its 5' end <=> a ligated tRNA  (intracellular)
   Genes: MetaCyc_GJAP_1852_MONOMER

194. MNXR61938_i, EC 6.5.1.2
   DNA + NAD(+) + (deoxynucleotides)(m) <=> AMP + beta-nicotinamide D-ribonucleotide + (deoxynucleotides)(m)  (intracellular)
   Genes: MetaCyc_GJAP_621_MONOMER or MetaCyc_GJAP_2114_MONOMER

195. MNXR61937_i, EC 6.5.1.1
   diphosphate(3-) + AMP + deoxyribonucleotide <=> deoxyribonucleotide + ATP + (deoxynucleotides)(m)  (intracellular)
   Genes: MetaCyc_GJAP_621_MONOMER

196. MNXR62331_i, EC 1.2.1.27
   H(+) + NADH(2-) + bicarbonate + propanoyl-CoA <=> CoA + H2O + NAD(+) + (S)-methylmalonate semialdehyde  (intracellular)

197. RXN-14056
   (R)-methylmalonate-semialdehyde <=> (S)-methylmalonate semialdehyde  (intracellular)

198. fluoroacetaldehyde:NAD+ oxidoreductase, EC 1.2.1.69
   H2O + fluoroacetaldehyde + NAD(+) <=> 2 H(+) + NADH(2-) + fluoroacetate  (intracellular)
   KEGG R07156

199. MNXR9877_i, EC 3.6.1.18, 3.6.1.22, 3.6.1.9
   2 H(+) + AMP + NMNH <=> NADH(2-) + H2O  (intracellular)
   Genes: MetaCyc_GJAP_321_MONOMER or MetaCyc_GJAP_791_MONOMER or MetaCyc_GJAP_2426_MONOMER or MetaCyc_GJAP_3072_MONOMER or MetaCyc_GJAP_3090_MONOMER or MetaCyc_GJAP_3319_MONOMER or MetaCyc_GJAP_3496_MONOMER

200. MNXR22348_i
   NADH(2-) + H2O <=> (6S)-6beta-hydroxy-1,4,5,6-tetrahydronicotinamide adenine dinucleotide  (intracellular)

201. MNXR22349_i
   NADH(2-) + H2O <=> (6R)-6beta-hydroxy-1,4,5,6-tetrahydronicotinamide adenine dinucleotide  (intracellular)

202. MNXR22555_i, EC 1.2.1.3
   H2O + D-glyceraldehyde 3-phosphate + NAD(+) <=> 2 H(+) + NADH(2-) + 3-phospho-D-glycerate  (intracellular)

203. MNXR20704_i, EC 1.2.1.3
   H2O + octanal + NAD(+) <=> 2 H(+) + NADH(2-) + octanoate  (intracellular)
   Genes: MetaCyc_GJAP_4116_MONOMER or MetaCyc_GJAP_4156_MONOMER or MetaCyc_GJAP_3897_MONOMER or MetaCyc_GJAP_822_MONOMER or MetaCyc_GJAP_2186_MONOMER or MetaCyc_GJAP_2359_MONOMER or MetaCyc_GJAP_2369_MONOMER or MetaCyc_GJAP_2504_MONOMER or MetaCyc_GJAP_2965_MONOMER or MetaCyc_GJAP_3542_MONOMER

204. MNXR61625_i
   CoA + 2-oxoglutarate + NAD(+) <=> NADH(2-) + CO(2) + succinyl-CoA  (intracellular)
   Genes: MetaCyc_GJAP_1691_MONOMER

205. MNXR62144_i, EC 2.8.3.6
   succinate(2-) + 4-methyl-3-oxoadipyl-CoA <=> 4-methyl-3-oxoadipate + succinyl-CoA  (intracellular)
   Genes: MetaCyc_GJAP_3979_MONOMER

206. MNXR61631_i, EC 2.8.3.6
   3-oxoadipate + succinyl-CoA <=> 3-oxoadipyl-CoA(5-) + succinate(2-)  (intracellular)
   Genes: MetaCyc_GJAP_3979_MONOMER

207. MNXR63213_i, EC 2.3.1.174
   CoA + 3-oxoadipyl-CoA(5-) <=> acetyl-CoA(4-) + succinyl-CoA  (intracellular)
   Genes: MetaCyc_GJAP_3021_MONOMER

208. MNXR62033_i, EC 5.4.99.2
   (R)-methylmalonyl-CoA <=> succinyl-CoA  (intracellular)
   Genes: MetaCyc_GJAP_571_MONOMER or MetaCyc_GJAP_832_MONOMER

209. MNXR64187_i, EC 6.2.1.5
   ADP + phosphate + succinyl-CoA <=> CoA + succinate(2-) + ATP  (intracellular)
   Genes: MetaCyc_GJAP_750_MONOMER or MetaCyc_GJAP_751_MONOMER

210. MNXR62560_i
   succinate(2-) + mesaconyl-C1-CoA <=> mesaconate + succinyl-CoA  (intracellular)
   Genes: MetaCyc_GJAP_3385_MONOMER

211. MNXR64188_i, EC 6.2.1.4
   H(+) + CoA + succinate(2-) + GTP <=> GDP(2-) + phosphate + succinyl-CoA  (intracellular)
   Genes: MetaCyc_GJAP_750_MONOMER

212. MNXR64196_i, EC 2.3.1.117
   H2O + (S)-2,3,4,5-tetrahydrodipicolinate(2-) + succinyl-CoA <=> CoA + L-2-succinylamino-6-oxoheptanedioate(3-)  (intracellular)
   Genes: MetaCyc_GJAP_2785_MONOMER

213. MNXR54908_i
   H(+) + (S)-lactate + GTP <=> H(+) + (2S)-2-phospholactate + GDP(2-)  (intracellular)

214. Itaconate:CoA ligase (GDP-forming), EC 6.2.1.4
   H(+) + CoA + itaconate(2-) + GTP <=> itaconyl-CoA(5-) + GDP(2-) + phosphate  (intracellular)
   Genes: MetaCyc_GJAP_750_MONOMER
   KEGG R02405

215. MNXR52112_i, EC 1.3.5.4
   succinate(2-) + a menaquinone <=> a menaquinol + fumarate(2-)  (intracellular)
   Genes: MetaCyc_GJAP_2968_MONOMER

216. MNXR52452_i, EC 1.1.5.4
   a menaquinol + oxaloacetate <=> a menaquinone + (S)-malate  (intracellular)

217. MNXR37177_i, EC 1.1.5.4
   a quinone + (S)-malate <=> a quinol + oxaloacetate  (intracellular)
   Genes: MetaCyc_GJAP_2002_MONOMER

218. NADPH:quinone oxidoreductase, EC 1.6.5.10, 1.6.5.2
   H(+) + a quinone + NADPH <=> a quinol + NADP(+)  (intracellular)
   Genes: MetaCyc_GJAP_2568_MONOMER
   KEGG R07359

219. MNXR24265_i, EC 1.6.5.-
   3 H(+) + methyl-1,4-benzoquinone + NADPH <=> methyl-1,4-benzoquinol + NADP(+)  (intracellular)
   Genes: MetaCyc_GJAP_2568_MONOMER

220. MNXR5632_i, EC 1.1.1.-, 1.1.1.42
   H(+) + oxalatosuccinate(3-) + NADPH <=> D-threo-isocitrate(3-) + NADP(+)  (intracellular)
   Genes: MetaCyc_GJAP_2986_MONOMER

221. MNXR444_i, EC 4.2.1.3
   H2O + cis-aconitate(3-) <=> D-threo-isocitrate(3-)  (intracellular)
   Genes: MetaCyc_GJAP_1354_MONOMER

222. RXN-14047
   citrate <=> D-threo-isocitrate(3-)  (intracellular)
   Genes: MetaCyc_GJAP_1354_MONOMER or MetaCyc_GJAP_3036_MONOMER

223. benzoyl-CoA,NADPH:oxygen oxidoreductase (3-hydroxylating), EC 1.14.13.58
   H(+) + benzoyl-CoA + dioxygen + NADPH <=> 3-hydroxybenzoyl-CoA(4-) + H2O + NADP(+)  (intracellular)
   KEGG R02449

224. MNXR20711_i
   H(+) + 3-hydroxybenzoyl-CoA(4-) + dioxygen <=> CoA + 2,5-dihydroxybenzoate  (intracellular)

225. MNXR55299_i, EC 1.1.1.302
   H(+) + NADPH + 2,5-diamino-4-hydroxy-6-(5-phosphonatoribosylamino)pyrimidine(3-) <=> NADP(+) + 2,5-diamino-6-(5-phospho-D-ribitylamino)pyrimidin-4(3H)-one  (intracellular)
   Genes: MetaCyc_GJAP_3125_MONOMER

226. RXN-14023
   glycolaldehyde + H(+) + NADPH <=> ethylene glycol + NADP(+)  (intracellular)
   Genes: MetaCyc_GJAP_4116_MONOMER or MetaCyc_GJAP_4156_MONOMER or MetaCyc_GJAP_3897_MONOMER or MetaCyc_GJAP_822_MONOMER or MetaCyc_GJAP_2186_MONOMER or MetaCyc_GJAP_2359_MONOMER or MetaCyc_GJAP_2369_MONOMER or MetaCyc_GJAP_2504_MONOMER or MetaCyc_GJAP_2965_MONOMER or MetaCyc_GJAP_3542_MONOMER

227. MNXR62516_i, EC 1.2.1.-
   H(+) + H(+) + apo-4'-lycopenoate + NADPH <=> apo-4'-lycopenal + H2O + NADP(+)  (intracellular)
   Genes: MetaCyc_GJAP_4116_MONOMER or MetaCyc_GJAP_4156_MONOMER or MetaCyc_GJAP_3897_MONOMER or MetaCyc_GJAP_822_MONOMER or MetaCyc_GJAP_2186_MONOMER or MetaCyc_GJAP_2359_MONOMER or MetaCyc_GJAP_2369_MONOMER or MetaCyc_GJAP_2504_MONOMER or MetaCyc_GJAP_2965_MONOMER or MetaCyc_GJAP_3542_MONOMER

228. MNXR21848_i
   all-trans-3,4-didehydrolycopene <=> apo-4'-lycopenal  (intracellular)
   Genes: MetaCyc_GJAP_4144_MONOMER

229. RXN-14014
   (S)-2,3,4,5-tetrahydrodipicolinate(2-) + NADP(+) + H2O <=> (4S)-4-hydroxy-2,3,4,5-tetrahydro-(2S)-dipicolinate + NADPH + H(+)  (intracellular)
   Genes: MetaCyc_GJAP_2786_MONOMER

230. MNXR20228_i, EC 4.1.3.34
   oxaloacetate + a [citrate-lyase] (acetyl form) <=> a [citrate-lyase] (citryl form)  (intracellular)
   Genes: MetaCyc_GJAP_2362_MONOMER

231. MNXR20229_i, EC 2.8.3.10
   citrate + a [citrate-lyase] (acetyl form) <=> a [citrate-lyase] (citryl form) + acetate  (intracellular)
   Genes: MetaCyc_GJAP_2362_MONOMER

232. MNXR22505_i, EC 4.3.2.1
   L-canavanine + fumarate(2-) <=> canavaninosuccinate  (intracellular)
   Genes: MetaCyc_GJAP_1789_MONOMER

233. MNXR20784_i, EC 6.3.4.5
   H(+) + canavaninosuccinate + diphosphate(3-) + AMP <=> O-ureidohomoserine + ATP + L-aspartate(1-)  (intracellular)
   Genes: MetaCyc_GJAP_1790_MONOMER

234. acetyl-CoA:phosphinothricin N-acetyltransferase, EC 2.3.1.183
   H(+) + CoA + N-acetylphosphinatothricinate(2-) <=> acetyl-CoA(4-) + phosphinothricin(1-)  (intracellular)
   Genes: MetaCyc_GJAP_1840_MONOMER
   KEGG R08938

235. MNXR62028_i, EC 2.3.1.9
   CoA + 2-methylacetoacetyl-CoA(4-) <=> acetyl-CoA(4-) + propanoyl-CoA  (intracellular)
   Genes: MetaCyc_GJAP_2145_MONOMER

236. MNXR63650_i
   glyoxylate + propanoyl-CoA <=> (2R,3S)-β-methylmalyl-CoA  (intracellular)
   Genes: MetaCyc_GJAP_3390_MONOMER

237. MNXR61505_i, EC 2.3.1.176
   CoA + 3alpha,7alpha,12alpha-trihydroxy-24-oxo-5beta-cholestan-26-oyl-CoA(4-) <=> choloyl-CoA + propanoyl-CoA  (intracellular)
   Genes: MetaCyc_GJAP_2516_MONOMER or MetaCyc_GJAP_4081_MONOMER or MetaCyc_GJAP_609_MONOMER or MetaCyc_GJAP_3370_MONOMER

238. MNXR62672_i, EC 2.3.1.176
   CoA + 3,24-dioxocholest-4-en-26-oyl-CoA <=> 3-oxochol-4-en-24-oyl-CoA + propanoyl-CoA  (intracellular)
   Genes: MetaCyc_GJAP_4081_MONOMER or MetaCyc_GJAP_609_MONOMER or MetaCyc_GJAP_3370_MONOMER

239. MNXR63834_i, EC 2.3.1.176
   CoA + 3α,7α-dihydroxy-24-oxo-5β-cholestanoyl CoA <=> chenodeoxycholoyl-CoA + propanoyl-CoA  (intracellular)
   Genes: MetaCyc_GJAP_2516_MONOMER or MetaCyc_GJAP_4081_MONOMER or MetaCyc_GJAP_609_MONOMER or MetaCyc_GJAP_3370_MONOMER

240. MNXR62627_i, EC 2.3.1.16
   CoA + 3-oxohexanoyl-CoA <=> acetyl-CoA(4-) + butanoyl-CoA  (intracellular)
   Genes: MetaCyc_GJAP_2516_MONOMER or MetaCyc_GJAP_2145_MONOMER or MetaCyc_GJAP_2946_MONOMER or MetaCyc_GJAP_3462_MONOMER

241. MNXR22325_i, EC 2.3.1.16
   CoA + 3,22-dioxochol-4-en-24-oyl-CoA <=> acetyl-CoA(4-) + 3-oxo-23,24-bisnorchol-4-en-22-oyl-CoA  (intracellular)
   Genes: MetaCyc_GJAP_2516_MONOMER or MetaCyc_GJAP_3021_MONOMER or MetaCyc_GJAP_2145_MONOMER or MetaCyc_GJAP_2946_MONOMER or MetaCyc_GJAP_3462_MONOMER

242. MNXR61995_i, EC 2.3.1.16
   CoA + 3-oxo-fatty acyl-CoA(4-) <=> acetyl-CoA(4-) + a 2,3,4-saturated fatty acyl CoA  (intracellular)
   Genes: MetaCyc_GJAP_2516_MONOMER or MetaCyc_GJAP_3021_MONOMER or MetaCyc_GJAP_2145_MONOMER or MetaCyc_GJAP_2946_MONOMER or MetaCyc_GJAP_3462_MONOMER

243. MNXR63113_i, EC 2.3.1.16
   CoA + 3-oxodecanoyl-CoA <=> acetyl-CoA(4-) + octanoyl-CoA(4-)  (intracellular)
   Genes: MetaCyc_GJAP_2516_MONOMER or MetaCyc_GJAP_3021_MONOMER

244. MNXR21332_i, EC 2.3.1.16
   CoA + 4-hydroxybenzoyl-acetyl-CoA <=> acetyl-CoA(4-) + 4-hydroxybenzoyl-CoA(4-)  (intracellular)
   Genes: MetaCyc_GJAP_2516_MONOMER or MetaCyc_GJAP_3021_MONOMER or MetaCyc_GJAP_2145_MONOMER or MetaCyc_GJAP_2946_MONOMER or MetaCyc_GJAP_3462_MONOMER

245. Acetyl-CoA:2-deoxystreptamine-antibiotic N3'-acetyltransferase, EC 2.3.1.81
   CoA + N(3')-acetyl-2-deoxystreptamine antibiotic <=> a 2-deoxystreptamine antibiotic + acetyl-CoA(4-)  (intracellular)
   Genes: MetaCyc_GJAP_3458_MONOMER
   KEGG R04348

246. MNXR61984_i, EC 2.3.3.10
   H2O + acetyl-CoA(4-) + acetoacetyl-CoA <=> H(+) + CoA + (3S)-3-hydroxy-3-methylglutaryl-CoA(5-)  (intracellular)
   Genes: MetaCyc_GJAP_409_MONOMER

247. MNXR55229_i
   3 H(+) + acetyl-CoA(4-) + 3-hydroxyadipyl-CoA <=> CoA + 2-[(1R,6S)-1,6-dihydroxycyclohexa-2,4-dien-1-yl]acetyl-coA + 2 H2O  (intracellular)
   Genes: MetaCyc_GJAP_826_MONOMER or MetaCyc_GJAP_829_MONOMER or MetaCyc_GJAP_1048_MONOMER or MetaCyc_GJAP_2890_MONOMER or MetaCyc_GJAP_2943_MONOMER or MetaCyc_GJAP_3145_MONOMER or MetaCyc_GJAP_3523_MONOMER

248. MNXR63219_i
   H(+) + a 2(R)-hydroperoxy fatty acid <=> CO(2) + H2O + fatty aldehyde  (intracellular)

249. MNXR62871_i, EC 4.1.1.-
   H(+) + 3-oxo monocarboxylic acid <=> CO(2) + methyl ketone  (intracellular)

250. MNXR62640_i, EC 2.5.1.3
   2 H(+) + 2-Methyl-4-amino-5-hydroxymethylpyrimidine diphosphate + 2-(2-carboxy-4-methylthiazol-5-yl)ethyl phosphate <=> diphosphate(3-) + CO(2) + thiamine(1+) monophosphate(2-)  (intracellular)
   Genes: MetaCyc_GJAP_1838_MONOMER

251. MNXR62641_i, EC 2.5.1.3
   2 H(+) + 2-Methyl-4-amino-5-hydroxymethylpyrimidine diphosphate + (R,Z)- 2-(2-carboxy-4-methylthiazol-5(2H)-ylidene)ethyl phosphate <=> diphosphate(3-) + CO(2) + thiamine(1+) monophosphate(2-)  (intracellular)
   Genes: MetaCyc_GJAP_1838_MONOMER

252. MNXR24112_i, EC 1.2.4.1
   H(+) + pyruvate + a [pyruvate dehydrogenase E2 protein] N6-lipoyl-L-lysine <=> CO(2) + a [pyruvate dehydrogenase E2 protein] N6-S-acetyldihydrolipoyl-L-lysine  (intracellular)
   Genes: MetaCyc_GJAP_4090_MONOMER or MetaCyc_GJAP_3950_MONOMER or MetaCyc_GJAP_1694_MONOMER

253. MNXR62612_i
   Thiamine diphosphate + a [pyruvate dehydrogenase E2 protein] N6-S-acetyldihydrolipoyl-L-lysine <=> a [pyruvate dehydrogenase E2 protein] N6-lipoyl-L-lysine + 2-Hydroxyethyl-ThPP  (intracellular)
   Genes: MetaCyc_GJAP_4090_MONOMER or MetaCyc_GJAP_3950_MONOMER or MetaCyc_GJAP_1694_MONOMER

254. 2-Acetolactate pyruvate-lyase (carboxylating), EC 2.2.1.6
   pyruvate + 2-Hydroxyethyl-ThPP <=> H(+) + 2-acetyllactate + Thiamine diphosphate  (intracellular)
   Genes: ilvN [Nmag_0904] or ilvB [Nmag_0905] or NMAG_RS12115 [Nmag_2521] or NMAG_RS18810 [Nmag_3903]
   KEGG R03050, R04672

255. 2-Oxoglutarate carboxy-lyase, EC 4.1.1.71
   H(+) + 2-oxoglutarate <=> CO(2) + 4-oxobutanoate  (intracellular)
   Genes: MetaCyc_GJAP_3623_MONOMER
   KEGG R00272

256. MNXR20389_i, EC 1.4.4.2
   glycine + a [glycine-cleavage complex H protein] N6-lipoyl-L-lysine <=> a [glycine-cleavage complex H protein] N6-aminomethyldihydrolipoyl-L-lysine + CO(2)  (intracellular)
   Genes: MetaCyc_GJAP_405_MONOMER

257. MNXR36946_i, EC 3.6.1.19
   H2O + ribonucleoside triphosphate <=> H(+) + diphosphate(3-) + a nucleoside monophosphate  (intracellular)
   Genes: MetaCyc_GJAP_1295_MONOMER or MetaCyc_GJAP_1704_MONOMER

258. MNXR62054_i, EC 3.6.1.9
   H2O + a dinucleotide (nucleic acid) <=> 2 H(+) + 2 a nucleoside monophosphate  (intracellular)
   Genes: MetaCyc_GJAP_321_MONOMER or MetaCyc_GJAP_791_MONOMER or MetaCyc_GJAP_2426_MONOMER or MetaCyc_GJAP_3072_MONOMER or MetaCyc_GJAP_3090_MONOMER or MetaCyc_GJAP_3319_MONOMER or MetaCyc_GJAP_3496_MONOMER

259. RXN0-7023
   RNase R degradation substrate RNA: + H2O <=> a nucleoside monophosphate + a diribonucleotide:  (intracellular)
   Genes: MetaCyc_GJAP_1811_MONOMER or MetaCyc_GJAP_1816_MONOMER

260. MNXR61655_i, EC 3.1.26.4
   H2O + a RNA-DNA hybrid <=> DNA + a nucleoside monophosphate  (intracellular)
   Genes: MetaCyc_GJAP_3732_MONOMER or MetaCyc_GJAP_316_MONOMER or MetaCyc_GJAP_2748_MONOMER

261. MNXR37948_i, EC 3.1.11.-
   DNA <=> a nucleoside monophosphate  (intracellular)
   Genes: MetaCyc_GJAP_2472_MONOMER

262. MNXR37944_i, EC 3.1.13.1
   a tRNA precursor with a 5' extension and a long 3' trailer <=> a tRNA precursor with a 5' extension + a nucleoside monophosphate  (intracellular)
   Genes: MetaCyc_GJAP_1313_MONOMER

263. MNXR24308_i, EC 3.1.26.5
   a tRNA precursor with a 5' extension <=> a single-stranded RNA + an uncharged tRNA  (intracellular)
   Genes: MetaCyc_GJAP_224_MONOMER or MetaCyc_GJAP_1897_MONOMER or MetaCyc_GJAP_3250_MONOMER or MetaCyc_GJAP_3363_MONOMER or MetaCyc_GJAP_3361_MONOMER

264. MNXR19661_i, EC 3.1.26.12
   RNase E degradation substrate mRNA <=> a single-stranded RNA  (intracellular)
   Genes: MetaCyc_GJAP_1897_MONOMER

265. MNXR24321_i, EC 3.1.26.12
   RNase E mRNA processing substrate <=> RNase E processing product mRNA + a single-stranded RNA  (intracellular)
   Genes: MetaCyc_GJAP_1897_MONOMER

266. MNXR24322_i, EC 3.1.26.12
   5S rRNA + 2 a single-stranded RNA <=> 9S rRNA  (intracellular)
   Genes: MetaCyc_GJAP_1897_MONOMER

267. MNXR19663_i, EC 3.1.26.3
   RNase III mRNA processing substrate <=> RNase III processing product mRNA + 2 a single-stranded RNA  (intracellular)
   Genes: MetaCyc_GJAP_1897_MONOMER

268. MNXR24323_i, EC 3.1.26.12
   RNase G degradation substrate mRNA <=> 2 a single-stranded RNA  (intracellular)
   Genes: MetaCyc_GJAP_1897_MONOMER

269. MNXR19665_i, EC 3.1.26.5
   a tRNA precursor with a 5' extension and a short 3' extension <=> a single-stranded RNA + a tRNA precursor with a short 3' extension  (intracellular)
   Genes: MetaCyc_GJAP_224_MONOMER or MetaCyc_GJAP_1897_MONOMER or MetaCyc_GJAP_3250_MONOMER or MetaCyc_GJAP_3363_MONOMER or MetaCyc_GJAP_3361_MONOMER

270. MNXR37998_i, EC 3.1.13.1
   a tRNA precursor with a 5' extension and a long 3' trailer <=> a tRNA precursor with a 5' extension and a short 3' extension + a nucleoside monophosphate  (intracellular)
   Genes: MetaCyc_GJAP_1897_MONOMER or MetaCyc_GJAP_1313_MONOMER

271. MNXR24313_i, EC 3.1.26.12
   a polycistronic tRNA precursor <=> a tRNA precursor with a 5' extension and a short 3' extension + a polycistronic tRNA precursor  (intracellular)
   Genes: MetaCyc_GJAP_1897_MONOMER

272. MNXR24306_i, EC 3.1.26.12
   a polycistronic tRNA precursor <=> a polycistronic tRNA precursor + a tRNA precursor with a 5' extension and a long 3' trailer  (intracellular)
   Genes: MetaCyc_GJAP_1897_MONOMER

273. MNXR38004_i, EC 3.1.13.1
   a nucleoside monophosphate <=> mutated tRNA  (intracellular)
   Genes: MetaCyc_GJAP_1313_MONOMER

274. MNXR36848_i, EC 3.1.13.1
   a nucleoside monophosphate <=> RNase II degradation substrate mRNA  (intracellular)
   Genes: MetaCyc_GJAP_1897_MONOMER or MetaCyc_GJAP_1313_MONOMER

275. Deoxynucleoside triphosphate:DNA deoxynucleotidyltransferase, EC 2.7.7.31, 2.7.7.49, 2.7.7.7
   2'-deoxyribonucleoside triphosphate + DNA <=> diphosphate(3-) + DNA  (intracellular)
   Genes: MetaCyc_GJAP_2472_MONOMER or MetaCyc_GJAP_642_MONOMER or MetaCyc_GJAP_1151_MONOMER or MetaCyc_GJAP_1960_MONOMER or MetaCyc_GJAP_2023_MONOMER
   KEGG R00379

276. MNXR61647_i, EC 3.1.21.7
   H2O + DNA <=> a 5'-phospho terminated DNA + a 3'-hydroxy terminated DNA  (intracellular)
   Genes: MetaCyc_GJAP_1144_MONOMER

277. MNXR24844_i, EC 2.7.7.72
   ATP + a tRNA precursor + 2 CTP(3-) <=> 3 diphosphate(3-) + a tRNA containing a 3' CCA end  (intracellular)
   Genes: MetaCyc_GJAP_2242_MONOMER

278. CTP:N-acylneuraminate cytidylyltransferase, EC 2.7.7.43
   diphosphate(3-) + CMP-N-acyl-beta-neuraminate <=> N-acylneuraminate + CTP(3-)  (intracellular)
   Genes: MetaCyc_GJAP_153_MONOMER
   KEGG R02599

279. MNXR14612_i, EC 2.7.7.48, 2.7.7.6
   diphosphate(3-) + RNA <=> RNA + ribonucleoside triphosphate  (intracellular)
   Genes: MetaCyc_GJAP_438_MONOMER or MetaCyc_GJAP_1114_MONOMER or MetaCyc_GJAP_1509_MONOMER or MetaCyc_GJAP_2180_MONOMER or MetaCyc_GJAP_2181_MONOMER or MetaCyc_GJAP_2182_MONOMER or MetaCyc_GJAP_2183_MONOMER or MetaCyc_GJAP_2491_MONOMER or MetaCyc_GJAP_2895_MONOMER or MetaCyc_GJAP_1508_MONOMER

280. MNXR61660_i, EC 3.1.27.1, 3.1.27.5
   RNA + H2O <=> a 3' phosphooligonucleotide + nucleoside 3'-phosphate  (intracellular)
   Genes: MetaCyc_GJAP_1897_MONOMER

281. 2'-Deoxyribonucleoside triphosphate:oxydized-thioredoxin 2'-oxidoreductase, EC 1.17.4.2
   thioredoxin + ribonucleoside triphosphate <=> thioredoxin disulfide + H2O + 2'-deoxyribonucleoside triphosphate  (intracellular)
   Genes: MetaCyc_GJAP_3465_MONOMER
   KEGG R04315

282. 2'-Deoxyribonucleoside diphosphate:oxidized-thioredoxin 2'-oxidoreductase, EC 1.17.4.1
   thioredoxin + ribonucleoside diphosphate <=> thioredoxin disulfide + H2O + 2'-deoxyribonucleoside diphosphate  (intracellular)
   Genes: MetaCyc_GJAP_850_MONOMER or MetaCyc_GJAP_3465_MONOMER or MetaCyc_GJAP_63_MONOMER or MetaCyc_GJAP_2698_MONOMER or MetaCyc_GJAP_2699_MONOMER
   KEGG R04294

283. MNXR64198_i
   thioredoxin <=> thioredoxin disulfide + 2 e(-)  (intracellular)

284. ATP:nucleoside-diphosphate phosphotransferase, EC 2.7.4.6
   H(+) + ATP + ribonucleoside diphosphate <=> ribonucleoside triphosphate + ADP  (intracellular)
   Genes: MetaCyc_GJAP_464_MONOMER
   KEGG R00331

285. MNXR21397_i, EC 6.3.1.-
   H(+) + diphosphate(3-) + N-acetylmuramoyl-L-alanyl-D-isoglutaminyl-N-(β-D-asparaginyl)-L-lysyl-D-alanyl-D-alanine-diphosphoundecaprenyl-N-acetylglucosamine + AMP <=> N-acetylmuramoyl-L-alanyl-D-isoglutaminyl-N-(β-D-asparatyl)-L-lysyl-D-alanyl-D-alanine-diphosphoundecaprenyl-N-acetylglucosamine + NH4(+) + ATP  (intracellular)
   Genes: MetaCyc_GJAP_144_MONOMER or MetaCyc_GJAP_2083_MONOMER or MetaCyc_GJAP_3593_MONOMER